Campylobacter_jejuni_subsp._jejuni_NCTC_11168_SEED_model (yw595/SEED): Methionine Biosynthesis
Organism: Campylobacter jejuni subsp. jejuni NCTC 11168 = ATCC 700819
15 reactions and 12 genes.

- H2S2O3 + O-Acetyl-L-homoserine + trdrd <-> Acetate + Sulfite + Homocysteine + trdox in the cytosol. O-Acetyl-L-homoserine acetate-lyase (adding methanethiol) (EC 2.5.1.49), encoded by peg.1631.
- H2S2O3 + O-Acetyl-L-serine + trdrd <-> Acetate + Sulfite + L-Cysteine + trdox in the cytosol. cysteine synthase (Thiosulfate) (EC 4.2.99.8), encoded by peg.842.
- Homocysteine + 5-Methyltetrahydropteroyltri-L-glutamate <-> L-Methionine + Tetrahydropteroyltri-L-glutamate in the cytosol. 5-Methyltetrahydropteroyltri-L-glutamate:L-homocysteine (EC 2.1.1.14), encoded by peg.1126.
- H2O + ATP + L-Methionine -> Phosphate + PPi + S-Adenosyl-L-methionine in the cytosol. ATP:L-methione S-adenosyltransferase (EC 2.5.1.6), encoded by peg.1022.
- S-Ribosylhomocysteine <-> Homocysteine + 4-5-dihydroxy-2-3-pentanedione in the cytosol. S-(5-deoxy-D-ribos-5-yl)-L-homocysteine homocysteine-lyase (EC 4.4.1.21), encoded by peg.1123.
- H2S + O-Succinyl-L-homoserine <-> Succinate + H+ + Homocysteine in the cytosol. O-Succinyl-L-homoserine succinate-lyase (adding cysteine) (EC 2.5.1.48), encoded by peg.1631.
- NAD + 5-Methyltetrahydrofolate <-> NADH + H+ + 5-10-Methylenetetrahydrofolate in the cytosol. 5-methyltetrahydrofolate:NAD+ oxidoreductase (EC 1.5.1.20), encoded by peg.1127.
- NADP + 5-Methyltetrahydrofolate <-> NADPH + H+ + 5-10-Methylenetetrahydrofolate in the cytosol. 5-methyltetrahydrofolate:NADP+ oxidoreductase (EC 1.5.1.20), encoded by peg.1127.
- NADP + L-Homoserine <-> NADPH + H+ + L-Aspartate4-semialdehyde in the cytosol. L-Homoserine:NADP+ oxidoreductase (EC 1.1.1.3), encoded by peg.138.
- H2S + O-Acetyl-L-homoserine -> Acetate + H+ + Homocysteine in the cytosol. O-Acetyl-L-homoserine acetate-lyase (adding methanethiol) (EC 2.5.1.49), encoded by peg.1631.
- Acetyl-CoA + L-Serine -> CoA + O-Acetyl-L-serine in the cytosol. serine O-acetyltransferase (EC 2.3.1.30), encoded by peg.702.
- H2S + O-Acetyl-L-serine -> Acetate + H+ + L-Cysteine in the cytosol. O3-Acetyl-L-serine acetate-lyase (adding hydrogen sulfide) (EC 2.5.1.65), encoded by peg.842.
- ATP + L-Homoserine <-> ADP + O-Phospho-L-homoserine in the cytosol. ATP:L-homoserine O-phosphotransferase (EC 2.7.1.39), encoded by peg.123.
- H2O + Cystathionine -> NH3 + Pyruvate + Homocysteine in the cytosol. Cystathionine L-homocysteine-lyase (deaminating) (EC 4.4.1.8), encoded by peg.1313 and peg.1314.
- Succinyl-CoA + L-Homoserine -> CoA + O-Succinyl-L-homoserine in the cytosol. Succinyl-CoA:L-homoserine O-succinyltransferase (EC 2.3.1.46), encoded by peg.1630.